One subsystem of Path2Models BMID000000140238, a genome-scale metabolic model of Edwardsiella ictaluri (strain 93-146): 26 reactions and 31 genes.
The model assigns no subsystems; reactions are grouped by the KEGG pathway of their KEGG reaction, so a group may be only a fragment of its pathway. Arrows are two-way because the pipeline did not curate directions.

- beta-D-fructofuranose 6-phosphate(2-) ⇌ alpha-D-glucose 6-phosphate(2-) in the intracellular. alpha-D-Glucose 6-phosphate ketol-isomerase (EC 5.3.1.9), encoded by NT01EI_0210 or MetaCyc_GCMY_209_MONOMER.
- alpha-D-glucose 6-phosphate(2-) ⇌ alpha-D-glucose 1-phosphate(2-) in the intracellular. alpha-D-Glucose 1-phosphate 1,6-phosphomutase (EC 5.4.2.10, 5.4.2.2, 5.4.2.5, 5.4.2.6, 5.4.2.8), encoded by NT01EI_2893 or MetaCyc_GCMY_2869_MONOMER.
- H(+) + diphosphate(3-) + UDP-D-glucose(2-) ⇌ H(+) + UTP (3-) + alpha-D-glucose 1-phosphate(2-) in the intracellular. UTP:alpha-D-glucose-1-phosphate uridylyltransferase (EC 2.7.7.9), encoded by NT01EI_1310 or NT01EI_1662 or MetaCyc_GCMY_1294_MONOMER or MetaCyc_GCMY_1644_MONOMER.
- H2O + UDP-D-glucose(2-) ⇌ 2 H(+) + UMP(2-) + alpha-D-glucose 1-phosphate(2-) in the intracellular. UDP-glucose glucophosphohydrolase (EC 3.6.1.45, 3.6.1.8, 3.6.1.9), encoded by NT01EI_3024.
- H(+) + ATP + alpha-D-glucose 1-phosphate(2-) ⇌ diphosphate(3-) + ADP-D-glucose in the intracellular. ATP:alpha-D-glucose-1-phosphate adenylyltransferase (EC 2.7.7.27), encoded by NT01EI_3672 or NT01EI_3676 or MetaCyc_GCMY_3647_MONOMER or MetaCyc_GCMY_3651_MONOMER.
- linear maltodextrin + ADP ⇌ ADP-D-glucose + linear maltodextrin in the intracellular. ADP-glucose:1,4-alpha-D-glucan 4-alpha-D-glucosyltransferase (EC 2.4.1.21), encoded by NT01EI_3677.
- linear maltodextrin ⇌ starch in the intracellular. 1,4-alpha-D-Glucan:1,4-alpha-D-glucan 6-alpha-D-(1,4-alpha-D-glucano)-transferase (EC 2.4.1.18), encoded by NT01EI_3674.
- starch ⇌ starch + H2O in the intracellular. 1,4-alpha-D-Glucan glucanohydrolase (EC 3.2.1.1), encoded by NT01EI_2127.
- linear maltodextrin + alpha-D-glucose 1-phosphate(2-) ⇌ starch + phosphate in the intracellular. 1,4-alpha-D-Glucan:orthophosphate alpha-D-glucosyltransferase (EC 2.4.1.1), encoded by NT01EI_3670 or NT01EI_3678.
- alpha,alpha-trehalose ⇌ starch in the intracellular. R09995, encoded by NT01EI_3675.
- maltose ⇌ D-glucopyranose + linear maltodextrin in the intracellular. 1,4-alpha-D-Glucan:1,4-alpha-D-glucan 4-alpha-D-glycosyltransferase (EC 2.4.1.25), encoded by NT01EI_3671 or NT01EI_1035.
- alpha-D-glucose 1,6-bisphosphate(4-) + alpha-D-glucose ⇌ 2 alpha-D-glucose 1-phosphate(2-) in the intracellular. D-Glucose-1-phosphate:D-glucose-1-phosphate 6-phosphotransferase (EC 2.7.1.41), encoded by NT01EI_1946.
- H(+) + alpha-D-glucose 6-phosphate(2-) + ADP ⇌ ATP + alpha-D-glucose in the intracellular. ATP:alpha-D-glucose 6-phosphotransferase (EC 2.7.1.1, 2.7.1.2), encoded by NT01EI_1269.
- sucrose + H2O ⇌ beta-D-fructofuranose + alpha-D-glucose in the intracellular. sucrose alpha-glucohydrolase (EC 3.2.1.20, 3.2.1.21, 3.2.1.22, 3.2.1.26, 3.2.1.48), encoded by NT01EI_1035.
- H2O + D-glucoside ⇌ a primary alcohol + alpha-D-glucose in the intracellular. D-Glucoside glucohydrolase (EC 3.2.1.21), encoded by NT01EI_2665 or NT01EI_3243.
- acceptor beta-D-glucuronoside + H2O ⇌ D-glucopyranuronate + a primary alcohol in the intracellular. beta-D-glucuronoside glucuronosohydrolase (EC 3.2.1.31), encoded by NT01EI_3431.
- maltose + H2O ⇌ 2 alpha-D-glucose in the intracellular. maltose glucohydrolase (EC 3.2.1.20), encoded by NT01EI_1035 or NT01EI_3671.
- H2O + alpha-D-glucose 6-phosphate(2-) ⇌ phosphate + alpha-D-glucose in the intracellular. alpha-D-Glucose 6-phosphate phosphohydrolase (EC 3.1.3.9), encoded by NT01EI_1269.
- H2O + UDP-D-glucose(2-) + 2 NAD(+) ⇌ 3 H(+) + 2 NADH(2-) + UDP-alpha-D-glucuronate(3-) in the intracellular. UDP-glucose:NAD+ 6-oxidoreductase (EC 1.1.1.22), encoded by NT01EI_1312 or MetaCyc_GCMY_1296_MONOMER.
- UDP-alpha-D-galacturonate ⇌ UDP-alpha-D-glucuronate(3-) in the intracellular. UDP-glucuronate 4-epimerase (EC 5.1.3.6), encoded by NT01EI_1313.
- 2 H(+) + alpha,alpha-trehalose 6-phosphate(2-) + Protein histidine ⇌ alpha,alpha-trehalose + Protein N(pi)-phospho-L-histidine in the intracellular. R02780 (EC 2.7.1.69), encoded by NT01EI_1242.
- 2 H(+) + maltose 6'-phosphate(2-) + Protein histidine ⇌ maltose + Protein N(pi)-phospho-L-histidine in the intracellular. Protein-N(pai)-phosphohistidine:sugar N(pai)-phosphotransferase (EC 2.7.1.69), encoded by NT01EI_1242.
- beta-D-glucose 1-phosphate(2-) ⇌ beta-D-glucose 6-phosphate(2-) in the intracellular. beta-D-Glucose 1-phosphate 1,6-phosphomutase (EC 5.4.2.6), no gene assigned.
- H2O + Cellulose ⇌ beta-D-glucose + Cellulose in the intracellular. 1,4-beta-D-Glucan glucohydrolase (EC 3.2.1.21), encoded by NT01EI_2665 or NT01EI_3243.
- H2O + cellobiose ⇌ 2 beta-D-glucose in the intracellular. cellobiose glucohydrolase (EC 3.2.1.21), encoded by NT01EI_2665 or NT01EI_3243.
- H2O + Cellulose ⇌ cellobiose + Cellulose in the intracellular. 1,4-(1,3;1,4)-beta-D-Glucan 4-glucanohydrolase (EC 3.2.1.4, 3.2.1.91), encoded by NT01EI_3757.

Subsystem: Starch and sucrose metabolism